AGORA 1.03 Actinobacillus pleuropneumoniae L20: Fructose and mannose metabolism
Organism: Actinobacillus pleuropneumoniae L20
14 reactions and 14 genes.

reaction | equation | compartment | EC | gene rule | PMID
FCI: L-fucose isomerase | L-fucose <=> L-fuculose | cytosol | 5.3.1.3 | g.1403.peg.918 | -
FCLK: L-fuculokinase | ATP + L-fuculose => ADP + L-Fuculose 1-phosphate + H+ | cytosol | 2.7.1.51 | g.1403.peg.103 | -
FCLPA: L-fuculose 1-phosphate aldolase | L-Fuculose 1-phosphate <=> Dihydroxyacetone phosphate + (S)-lactaldehyde | cytosol | 4.1.2.17 | g.1403.peg.338 | -
FBA2: D-Fructose 1-Phosphate D-Glyceraldehyde-3-Phosphate-Lyase | D-Fructose 1-phosphate <=> Dihydroxyacetone phosphate + D-Glyceraldehyde | cytosol | 4.1.2.13 | g.1403.peg.734 | -
TRIOK: Triokinase | ATP + D-Glyceraldehyde => ADP + Glyceraldehyde 3-phosphate + H+ | cytosol | 2.7.1.28 | g.1403.peg.410 | -
FK: Fucokinase | ATP + L-fucose => ADP + L-Fucose 1-phosphate + H+ | cytosol | 2.7.1.52 | g.1403.peg.1829 | -
HEX4: Hexokinase (D-Mannose:ATP) | ATP + D-Mannose => ADP + H+ + D-Mannose 6-phosphate | cytosol | 2.7.1.1, 2.7.1.7 | - | -
MAN6PI: Mannose-6-Phosphate Isomerase | D-Mannose 6-phosphate <=> D-Fructose 6-phosphate | cytosol | 5.3.1.8 | g.1403.peg.773 | -
M1PD: mannitol-1-phosphate 5-dehydrogenase | D-Mannitol 1-phosphate + NAD+ <=> D-Fructose 6-phosphate + H+ + NADH | cytosol | 1.1.1.17 | ((g.1403.peg.560)) or ((g.1403.peg.560)) | -
PMANM: Phosphomannomutase | D-Mannose 1-phosphate <=> D-Mannose 6-phosphate | cytosol | 5.4.2.8 | g.1403.peg.1039 | -
RMK: rhamnulokinase | ATP + L-Rhamnulose => ADP + H+ + L-Rhamnulose 1-phosphate | cytosol | 2.7.1.5 | g.1403.peg.13 | -
XYLI2: xylose isomerase | D-glucose <=> D-Fructose | cytosol | 5.3.1.5 | ((g.1403.peg.1897)) or ((g.1403.peg.572)) | -
HEX7: Hexokinase (D-Fructose:ATP) | ATP + D-Fructose => ADP + D-Fructose 6-phosphate + H+ | cytosol | 2.7.1.1, 2.7.1.4 | g.1403.peg.1449 | -
KHK: Ketohexokinase | ATP + D-Fructose => ADP + D-Fructose 1-phosphate + H+ | cytosol | 2.7.1.3 | g.1403.peg.826 | -